Biotin metabolism in Salmonella choleraesuis (strain SC-B67)
Subsystem of Path2Models BMID000000140449, a genome-scale metabolic model of Salmonella choleraesuis (strain SC-B67). It holds 19 reactions and 18 genes.
The model assigns no subsystems; reactions are grouped by the KEGG pathway of their KEGG reaction, so a group may be only a fragment of its pathway. Arrows are two-way because the pipeline did not curate directions.

1. Biotinyl-5'-AMP:apo-[carboxylase] ligase (AMP-forming), EC 6.3.4.10, 6.3.4.11, 6.3.4.15, 6.3.4.9
   H(+) + AMP + Holo-[carboxylase] <=> biotinyl-5'-AMP + Apo-[carboxylase]  (intracellular)
   Genes: SC4026

2. biotin:CoA ligase (AMP-forming), EC 6.2.1.11, 6.3.4.10, 6.3.4.11, 6.3.4.15, 6.3.4.9
   H(+) + ATP + biotin <=> diphosphate(3-) + biotinyl-5'-AMP  (intracellular)
   Genes: SC4026

3. 6-Carboxyhyxanoate:CoA ligase (AMP-forming), EC 6.2.1.14
   diphosphate(3-) + AMP + pimeloyl-CoA(5-) <=> CoA + pimelate(2-) + ATP  (intracellular)
   Genes: MetaCyc_GH9O_2721_MONOMER

4. 7,8-Diaminononanoate:carbon-dioxide cyclo-ligase, EC 6.3.3.3
   3 H(+) + dethiobiotin(1-) + ADP + phosphate <=> 7,8-diaminononanoate cation + CO(2) + ATP  (intracellular)
   Genes: SC0795 or SC1507 or MetaCyc_GH9O_1819_MONOMER or MetaCyc_GH9O_2719_MONOMER

5. 6-Carboxyhexanoyl-CoA:L-alanine C-carboxyhexanoyltransferase (decarboxylating), EC 2.3.1.47
   H(+) + L-alanine zwitterion + pimeloyl-CoA(5-) <=> 8-amino-7-oxononanoic acid zwitterion + CoA + CO(2)  (intracellular)
   Genes: SC0793 or MetaCyc_GH9O_2721_MONOMER

6. S-Adenosyl-L-methionine:8-amino-7-oxononanoate aminotransferase, EC 2.6.1.62
   8-amino-7-oxononanoic acid zwitterion + S-adenosyl-L-methionine <=> 7,8-diaminononanoate cation + S-adenosyl-4-methylthio-2-oxobutanoate  (intracellular)
   Genes: SC0791 or MetaCyc_GH9O_2723_MONOMER

7. RXN-11484.c, EC 2.3.1.47
   8-amino-7-oxononanoic acid zwitterion + CO(2) + holo-[acyl-carrier protein] <=> Pimelyl-[acyl-carrier protein] + L-alanine zwitterion  (intracellular)
   Genes: SC0793

8. pimelyl-[acyl-carrier protein] methyl ester hydrolase, EC 3.1.1.85
   Pimelyl-[acyl-carrier protein] + methanol <=> Pimelyl-[acyl-carrier protein] methyl ester + H2O  (intracellular)
   Genes: SC3441

9. pimelyl-[acyl-carrier protein]-methyl-ester:NADP+ oxidoreductase, EC 1.3.1.10
   H(+) + NADPH + Enoylpimeloyl-[acp] methyl ester <=> Pimelyl-[acyl-carrier protein] methyl ester + NADP(+)  (intracellular)
   Genes: SC1694

10. 3-hydroxyglutaryl-[acp]-methyl-ester:NADP+ oxidoreductase, EC 1.1.1.100
   H(+) + NADPH + 3-Ketoglutaryl-[acp] methyl ester <=> NADP(+) + 3-Hydroxyglutaryl-[acp] methyl ester  (intracellular)
   Genes: SC1143

11. 3-hydroxyglutaryl-[acp]-methyl-ester hydro-lyase, EC 4.2.1.59
   H2O + Enoylglutaryl-[acp] methyl ester <=> 3-Hydroxyglutaryl-[acp] methyl ester  (intracellular)
   Genes: SC0227

12. glutaryl-[acp]-methyl-ester:NADP+ oxidoreductase, EC 1.3.1.10
   H(+) + NADPH + Enoylglutaryl-[acp] methyl ester <=> NADP(+) + Glutaryl-[acp] methyl ester  (intracellular)
   Genes: SC1694

13. glutaryl-[acp]-methyl-ester:malonyl-[acyl-carrier protein] C-acyltransferase (decarboxylating), EC 2.3.1.179, 2.3.1.41
   CO(2) + holo-[acyl-carrier protein] + 3-Ketopimeloyl-[acp] methyl ester <=> carboxyacetyl-[acyl-carrier protein] + Glutaryl-[acp] methyl ester  (intracellular)
   Genes: SC2380 or SC1145

14. S-adenosyl-L-methionine:malonyl-CoA O-methyltransferase, EC 2.1.1.197
   H(+) + S-adenosyl-L-homocysteine + Malonyl-[acp] methyl ester <=> S-adenosyl-L-methionine + carboxyacetyl-[acyl-carrier protein]  (intracellular)
   Genes: SC0794

15. dethiobiotin:sulfur sulfurtransferase, EC 2.8.1.6
   2 H(+) + dethiobiotin(1-) + 2 S-adenosyl-L-methionine + 2 e(-) + a sulfur acceptor <=> biotin + 2 5'-deoxyadenosine + 2 L-methionine zwitterion  (intracellular)
   Genes: SC0792

16. Biotin sulfoxide reductase, EC 1.-.-.-
   H2O + biotin + NADP(+) <=> H(+) + biotinate sulfoxide + NADPH  (intracellular)
   Genes: SC3576

17. malonyl-[acyl-carrier protein]-methyl-ester:malonyl-[acyl-carrier protein] C-acyltransferase, EC 2.3.1.179, 2.3.1.41
   CO(2) + holo-[acyl-carrier protein] + 3-Ketoglutaryl-[acp] methyl ester <=> carboxyacetyl-[acyl-carrier protein] + Malonyl-[acp] methyl ester  (intracellular)
   Genes: SC2380 or SC1145

18. 3-hydroxypimeloyl-[acp]-methyl-ester:NADP+ oxidoreductase, EC 1.1.1.100
   H(+) + NADPH + 3-Ketopimeloyl-[acp] methyl ester <=> NADP(+) + 3-Hydroxypimeloyl-[acp] methyl ester  (intracellular)
   Genes: SC1143

19. 3-hydroxypimeloyl-[acp]-methyl-ester hydro-lyase, EC 4.2.1.59
   H2O + Enoylpimeloyl-[acp] methyl ester <=> 3-Hydroxypimeloyl-[acp] methyl ester  (intracellular)
   Genes: SC0227